Phycisphaera-mikurensis (paromita98/RECONSTRUCTION-OF-GENOME-SCALE-METABOLIC-MODEL): gamma-resorcylate degradation I
Organism: Phycisphaera mikurensis
3 reactions and 1 gene.

1. 3-oxoadipate:NAD+ oxidoreductase (rxn02141_c0), EC 1.3.1.32
   H+ + NADH + Maleylacetate → NAD + 3-Oxoadipate  (cytosol)
   Genes: NC_017080_1_3040676_3042100

2. 3-oxoadipate:NADP+ oxidoreductase (rxn02142_c0), EC 1.3.1.32
   H+ + NADPH + Maleylacetate → NADP + 3-Oxoadipate  (cytosol)
   Genes: NC_017080_1_3040676_3042100

3. maleylacetate reductase (rxn16086_c0), EC 1.3.1.32
   H+ + NADH + 5-Methylmaleylacetate → NAD + 2-Methyl-3-oxoadipate  (cytosol)
   Genes: NC_017080_1_3040676_3042100